One subsystem of KBase model GCF_000021725.1, a genome-scale metabolic model of Nautilia profundicola AmH: 7 reactions and 4 genes.
The model file names no subsystems; reactions are grouped by the subsystem or pathway that their identifiers have in BiGG, VMH, KEGG or MetaCyc, so a group may be only a fragment of its pathway.

1. 5-methyltetrahydrofolate:NADP+ oxidoreductase, EC 1.5.1.20
   NADP + 5-Methyltetrahydrofolate ⇌ NADPH + H+ + 5-10-Methylenetetrahydrofolate  (cytosol)
   Genes: NAMH_RS03515

2. 5,10-methylenetetrahydrofolate:NADP+ oxidoreductase, EC 1.5.1.5
   NADP + 5-10-Methylenetetrahydrofolate ⇌ NADPH + 5-10-Methenyltetrahydrofolate  (cytosol)
   Genes: NAMH_RS03755

3. 5,10-Methenyltetrahydrofolate 5-hydrolase(decyclizing), EC 3.5.4.9
   H2O + 5-10-Methenyltetrahydrofolate ⇌ H+ + 10-Formyltetrahydrofolate  (cytosol)
   Genes: NAMH_RS03755

4. 5-methyltetrahydrofolate:NAD+ oxidoreductase, EC 1.5.1.20
   NAD + 5-Methyltetrahydrofolate ⇌ NADH + H+ + 5-10-Methylenetetrahydrofolate  (cytosol)
   Genes: NAMH_RS03515

5. 5-Formyltetrahydrofolate cyclo-ligase (ADP-forming), EC 6.3.3.2
   ATP + 5-Formyltetrahydrofolate → ADP + Phosphate + 5-10-Methenyltetrahydrofolate  (cytosol)
   Genes: NAMH_RS07530

6. 5,6,7,8-Tetrahydrofolate:NADP+ oxidoreductase, EC 1.5.1.3
   NADP + Tetrahydrofolate ⇌ NADPH + H+ + Dihydrofolate  (cytosol)
   Genes: NAMH_RS05975

7. Dihydrofolate:NADP+ oxidoreductase, EC 1.5.1.3
   NADP + Dihydrofolate ⇌ NADPH + H+ + Folate  (cytosol)
   Genes: NAMH_RS05975

Subsystem: One carbon pool by folate